EMBL GEMs Desulfovibrio desulfuricans subsp desulfuricans str ATCC 27774: Pyruvate metabolism
Organism: Desulfovibrio desulfuricans subsp desulfuricans str ATCC 27774
8 reactions and 11 genes.
The model file names no subsystems; reactions are grouped by the subsystem or pathway that their identifiers have in BiGG, VMH, KEGG or MetaCyc, so a group may be only a fragment of its pathway.

1. Acetate kinase (ACKr), EC 2.7.2.15
   Acetate + ATP <=> Acetyl phosphate + ADP  (cytosol)
   Genes: WP_012623941.1

2. Phosphotransacetylase (PTAr), EC 2.3.1.8
   Acetyl-CoA + Phosphate <=> Acetyl phosphate + CoA  (cytosol)
   Genes: WP_012623942.1

3. Acetyl-CoA synthetase (ACS), EC 6.2.1.1
   Acetate + ATP + CoA => Acetyl-CoA + AMP + Diphosphate  (cytosol)
   Genes: WP_012625370.1

4. Acetaldehyde dehydrogenase (acetylating) (ACALD), EC 1.2.1.10
   Acetaldehyde + CoA + NAD+ <=> Acetyl-CoA + H+ + NADH  (cytosol)
   Genes: WP_012624986.1

5. Lactate racemase (LacR), EC 5.1.2.1
   L-Lactate <=> D-Lactate  (cytosol)
   Genes: WP_041725111.1

6. Pyruvate formate lyase (PFL), EC 2.3.1.54
   CoA + Pyruvate => Acetyl-CoA + Formate  (cytosol)
   Genes: WP_012624983.1 and WP_012624984.1

7. Alcohol dehydrogenase  reverse rxn  acetaldehyde   ethanol (ALCD2ir), EC 1.1.1.71
   Acetaldehyde + H+ + NADH => Ethanol + NAD+  (cytosol)
   Genes: WP_012624958.1 or WP_015939218.1

8. Alcohol dehydrogenase (ethanol) (ALCD2x), EC 1.1.1.71
   Ethanol + NAD+ <=> Acetaldehyde + H+ + NADH  (cytosol)
   Genes: WP_012624958.1 or WP_012624995.1 or WP_012625563.1 or WP_015939218.1

Genes: WP_012624986.1, WP_012623941.1, WP_012625370.1, WP_012624958.1, WP_015939218.1, WP_012624995.1, WP_012625563.1, WP_041725111.1, WP_012624983.1, WP_012624984.1, WP_012623942.1